One subsystem of Mycoplasmoidaceae_MAG_06_testmultiplegenomes (TheMEMOLab/SalmonMicrobialGenomeAtlas_SMGA), a genome-scale metabolic model of an organism or community that the file does not name: 29 reactions.

1. 3-Deoxy-D-manno-octulosonate synthase
   D-Arabinose + Pyruvate => 3-Deoxy-D-manno-2-octulosonate  (cytosol)

2. 3-deoxy-manno-octulosonate cytidylyltransferase, EC 2.7.7.38
   CTP + 3-Deoxy-D-manno-2-octulosonate => CMP-3-deoxy-D-manno-octulosonate + Diphosphate  (cytosol)

3. 3-deoxy-D-manno-octulosonic acid transferase
   CMP-3-deoxy-D-manno-octulosonate + KDO-lipid IV(A) <=> CMP + H+ + KDO(2)-lipid IV(A)  (cytosol)

4. Endotoxin Synthesis (lauroyl transferase), EC 2.3.1.241
   Dodecanoyl-ACP (n-C12:0ACP) + KDO(2)-lipid IV(A) => acyl carrier protein + KDO(2)-lipid IV(A) with laurate  (cytosol)

5. Endotoxin Synthesis (myristoyl transferase), EC 2.3.1.243
   KDO(2)-lipid IV(A) with laurate + Myristoyl-ACP (n-C14:0ACP) => acyl carrier protein + KDO(2)-lipid (A)  (cytosol)

6. heptosyltransferase I (LPS core synthesis), EC 2.4
   ADP-L-glycero-D-manno-heptose + KDO(2)-lipid (A) => ADP + H+ + heptosyl-kdo2-lipidA  (cytosol)

7. heptosyltransferase II (LPS core synthesis), EC 2
   ADP-L-glycero-D-manno-heptose + heptosyl-kdo2-lipidA => ADP + H+ + heptosyl-heptosyl-kdo2-lipidA  (cytosol)

8. LPS heptose kinase I (LPS core synthesis)
   ATP + heptosyl-heptosyl-kdo2-lipidA => ADP + H+ + phospho-heptosyl-heptosyl-kdo2-lipidA  (cytosol)

9. heptosyltransferase III (LPS core synthesis)
   ADP-L-glycero-D-manno-heptose + phospho-heptosyl-heptosyl-kdo2-lipidA => ADP + H+ + heptosyl-phospho-heptosyl-heptosyl-kdo2-lipidA  (cytosol)

10. LPS heptose kinase II (LPS core synthesis)
   ATP + heptosyl-phospho-heptosyl-heptosyl-kdo2-lipidA => ADP + H+ + phospho-heptosyl-phospho-heptosyl-heptosyl-kdo2-lipidA  (cytosol)

11. 3-deoxy-D-manno-octulosonic acid transferase III (LPS core biosynthesis)
   CMP-3-deoxy-D-manno-octulosonate + phospho-heptosyl-phospho-heptosyl-heptosyl-kdo2-lipidA => CMP + H+ + kdo-phospho-heptosyl-phospho-heptosyl-heptosyl-kdo2-lipidA  (cytosol)

12. rhamnosyltransferase I (LPS core biosynthesis)
   dTDP-L-rhamnose + kdo-phospho-heptosyl-phospho-heptosyl-heptosyl-kdo2-lipidA => dTDP + H+ + inner core oligosaccharide lipid A (E coli)  (cytosol)

13. glucosyltransferase I (LPS core synthesis)
   inner core oligosaccharide lipid A (E coli) + UDPglucose => glucosyl-inner core oligosaccharide lipid A + H+ + UDP  (cytosol)

14. galactosyltransferase I (LPS core synthesis)
   glucosyl-inner core oligosaccharide lipid A + UDPglucose => galactosyl-glucosyl-inner core oligosaccharide lipid A + H+ + UDP  (cytosol)

15. glucosyltransferase II (LPS core synthesis)
   galactosyl-glucosyl-inner core oligosaccharide lipid A + UDPglucose => glucosyl-galactosyl-glucosyl-inner core oligosaccharide lipid A + H+ + UDP  (cytosol)

16. glucosyltransferase III (LPS core synthesis)
   glucosyl-galactosyl-glucosyl-inner core oligosaccharide lipid A + UDPglucose => glucosyl-glucosyl-galactosyl-glucosyl-inner core oligosaccharide lipid A + H+ + UDP  (cytosol)

17. heptosyltransferase IV (LPS core synthesis), EC 2.4.1.56
   ADP-L-glycero-D-manno-heptose + glucosyl-glucosyl-galactosyl-glucosyl-inner core oligosaccharide lipid A => ADP + core oligosaccharide lipid A + H+  (cytosol)

18. 3-deoxy-D-manno-octulosonic acid transferase, EC 2.4.99.12
   CMP-3-deoxy-D-manno-octulosonate + 2,3,23-Tetrakis(beta-hydroxymyristoyl)-D-glucosaminyl-1,6-beta-D-glucosamine 1,4-bisphosphate => CMP + H+ + KDO-lipid IV(A)  (cytosol)

19. sedoheptulose 7-phosphate isomerase (reversible)
   Sedoheptulose 7-phosphate <=> D-Glycero-D-manno-heptose 7-phosphate  (cytosol)

20. D-glycero-D-manno-heptose 7-phosphate kinase
   ATP + D-Glycero-D-manno-heptose 7-phosphate => ADP + D-Glycero-D-manno-heptose 1,7-bisphosphate + H+  (cytosol)

21. D-glycero-D-manno-heptose 1,7-bisphosphate phosphatase
   D-Glycero-D-manno-heptose 1,7-bisphosphate + H2O => D-Glycero-D-manno-heptose 1-phosphate + phosphate  (cytosol)

22. D-glycero-D-manno-hepose 1-phosphate adenyltransferase, EC 2.7.7.70
   ATP + D-Glycero-D-manno-heptose 1-phosphate + H+ => ADP-D-glycero-D-manno-heptose + Diphosphate  (cytosol)

23. ADP-D-glycero-D-manno-heptose epimerase, EC 5.1.3.20
   ADP-D-glycero-D-manno-heptose => ADP-L-glycero-D-manno-heptose  (cytosol)

24. dTDP-4-dehydrorhamnose reductase, reversible
   dTDP-4-dehydro-6-deoxy-L-mannose(2-) + H+ + NADPH <=> dTDP-L-rhamnose + NADP+  (cytosol)

25. UDP-3-O-acetylglucosamine deacetylase, EC 3.5.1.108
   H2O + UDP-3-O-(3-hydroxytetradecanoyl)-N-acetylglucosamine => Acetate + UDP-3-O-(3-hydroxytetradecanoyl)-D-glucosamine  (cytosol)

26. UDP-3-O-(3-hydroxymyristoyl)glucosamine acyltransferase, EC 2.3.1.191
   (R)-3-Hydroxytetradecanoyl-[acyl-carrier protein] + UDP-3-O-(3-hydroxytetradecanoyl)-D-glucosamine => acyl carrier protein + H+ + UDP-2,3-bis(3-hydroxytetradecanoyl)glucosamine  (cytosol)

27. Lipid A disaccaride synthase, EC 2.4.1.182
   2,3-Bis(3-hydroxytetradecanoyl)-beta-D-glucosaminyl 1-phosphate + UDP-2,3-bis(3-hydroxytetradecanoyl)glucosamine => H+ + Lipid A Disaccharide + UDP  (cytosol)

28. Tetraacyldisaccharide 4kinase, EC 2.7.1.130
   ATP + Lipid A Disaccharide => ADP + H+ + 2,3,23-Tetrakis(beta-hydroxymyristoyl)-D-glucosaminyl-1,6-beta-D-glucosamine 1,4-bisphosphate  (cytosol)

29. UDP-sugar hydrolase, EC 3.6.1.54
   H2O + UDP-2,3-bis(3-hydroxytetradecanoyl)glucosamine => 2 H+ + 2,3-Bis(3-hydroxytetradecanoyl)-beta-D-glucosaminyl 1-phosphate + UMP  (cytosol)

Subsystem: Lipopolysaccharide biosynthesis